A KEGG organism pathway
Organism: Brevundimonas sp. DS20 (Prokaryotes > Bacteria > Alphaproteobacteria > Brevundimonas)
Projected from a reference pathway through KEGG orthologs, so not all of it need apply to this organism.

[Reaction sequence 1]
Step 1: Oxaloacetate + Acetyl-CoA => Citrate. Citrate + CoA <=> Acetyl-CoA + H2O + Oxaloacetate (R00351, EC 2.3.3.1). Catalysed by citrate synthase: JL11_01620, gltA (JL11_10150).
Step 2: Citrate => Isocitrate. Citrate <=> cis-Aconitate + H2O (R01325, EC 4.2.1.3). Catalysed by aconitate hydratase A / 2-methylisocitrate dehydratase: JL11_04670. Then: Isocitrate <=> cis-Aconitate + H2O (R01900, EC 4.2.1.3). Catalysed by aconitate hydratase A / 2-methylisocitrate dehydratase: JL11_04670. Alternatively: Citrate <=> Isocitrate (R01324, EC 4.2.1.3). Catalysed by aconitate hydratase A / 2-methylisocitrate dehydratase: JL11_04670.
Step 3: Isocitrate => 2-Oxoglutarate. Isocitrate + NADP+ <=> Oxalosuccinate + NADPH + H+ (R01899, EC 1.1.1.42). Catalysed by isocitrate dehydrogenase: JL11_04315. Then: Oxalosuccinate <=> 2-Oxoglutarate + CO2 (R00268, EC 1.1.1.42). Catalysed by isocitrate dehydrogenase: JL11_04315. Alternatively: Isocitrate + NADP+ <=> 2-Oxoglutarate + CO2 + NADPH + H+ (R00267, EC 1.1.1.42). Catalysed by isocitrate dehydrogenase: JL11_04315.

[Reaction sequence 2]
Step 1: L-Glutamate => N-Acetyl-L-glutamate. Acetyl-CoA + L-Glutamate <=> CoA + N-Acetyl-L-glutamate (R00259, EC 2.3.1.1). Catalysed by glutamate N-acetyltransferase / amino-acid N-acetyltransferase: JL11_02680.
Step 2: N-Acetyl-L-glutamate => N-Acetyl-L-glutamate 5-phosphate. ATP + N-Acetyl-L-glutamate <=> ADP + N-Acetyl-L-glutamate 5-phosphate (R02649, EC 2.7.2.8). Catalysed by acetylglutamate kinase: JL11_04440.
Step 3: N-Acetyl-L-glutamate 5-phosphate => N-Acetyl-L-glutamate 5-semialdehyde. N-Acetyl-L-glutamate 5-semialdehyde + Orthophosphate + NADP+ <=> N-Acetyl-L-glutamate 5-phosphate + NADPH + H+ (R03443, EC 1.2.1.38). Catalysed by N-acetyl-gamma-glutamyl-phosphate reductase: JL11_12585.
Step 4: N-Acetyl-L-glutamate 5-semialdehyde => N-Acetylornithine. N-Acetylornithine + 2-Oxoglutarate <=> N-Acetyl-L-glutamate 5-semialdehyde + L-Glutamate (R02283, EC 2.6.1.11). Catalysed by acetylornithine/N-succinyldiaminopimelate aminotransferase: JL11_02270.
Step 5: N-Acetylornithine => L-Ornithine. N-Acetylornithine + L-Glutamate <=> L-Ornithine + N-Acetyl-L-glutamate (R02282, EC 2.3.1.35). Catalysed by glutamate N-acetyltransferase / amino-acid N-acetyltransferase: JL11_02680.

[Reaction sequence 3]
Step 1: 3-Methyl-2-oxobutanoic acid + Acetyl-CoA => alpha-Isopropylmalate. alpha-Isopropylmalate + CoA <=> Acetyl-CoA + 3-Methyl-2-oxobutanoic acid + H2O (R01213, EC 2.3.3.13). Catalysed by 2-isopropylmalate synthase: JL11_06380.
Step 2: alpha-Isopropylmalate => (2R,3S)-3-Isopropylmalate. alpha-Isopropylmalate <=> 2-Isopropylmaleate + H2O (R03968, EC 4.2.1.33). Catalysed by 3-isopropylmalate/(R)-2-methylmalate dehydratase large subunit: JL11_06385; 3-isopropylmalate/(R)-2-methylmalate dehydratase small subunit: JL11_06390. Then: (2R,3S)-3-Isopropylmalate <=> 2-Isopropylmaleate + H2O (R04001, EC 4.2.1.33). Catalysed by 3-isopropylmalate/(R)-2-methylmalate dehydratase large subunit: JL11_06385; 3-isopropylmalate/(R)-2-methylmalate dehydratase small subunit: JL11_06390.
Step 3: (2R,3S)-3-Isopropylmalate => 4-Methyl-2-oxopentanoate. (2R,3S)-3-Isopropylmalate + NAD+ <=> (2S)-2-Isopropyl-3-oxosuccinate + NADH + H+ (R04426, EC 1.1.1.85). Catalysed by 3-isopropylmalate dehydrogenase: JL11_06395. Then: 4-Methyl-2-oxopentanoate + CO2 <=> (2S)-2-Isopropyl-3-oxosuccinate (R01652). Non-enzymatic.

[Reaction sequence 4]
Step 1: Pyruvate => (S)-2-Acetolactate. (S)-2-Acetolactate + CO2 <=> 2 Pyruvate (R00226, EC 2.2.1.6). Catalysed by acetolactate synthase I/II/III large subunit: JL11_06370.
Step 2: (S)-2-Acetolactate <=> 3-Hydroxy-3-methyl-2-oxobutanoic acid (R05071, EC 1.1.1.86). Catalysed by ketol-acid reductoisomerase: JL11_06365, JL11_10560.
Step 3: 3-Hydroxy-3-methyl-2-oxobutanoic acid => (R)-2,3-Dihydroxy-3-methylbutanoate. (R)-2,3-Dihydroxy-3-methylbutanoate + NADP+ <=> 3-Hydroxy-3-methyl-2-oxobutanoic acid + NADPH + H+ (R04440, EC 1.1.1.86). Catalysed by ketol-acid reductoisomerase: JL11_06365, JL11_10560.
* Alternative to steps 2-3: (S)-2-Acetolactate => (R)-2,3-Dihydroxy-3-methylbutanoate. (R)-2,3-Dihydroxy-3-methylbutanoate + NADP+ <=> (S)-2-Acetolactate + NADPH + H+ (R04439, EC 1.1.1.86). Catalysed by ketol-acid reductoisomerase: JL11_06365, JL11_10560.
Step 4: (R)-2,3-Dihydroxy-3-methylbutanoate => 3-Methyl-2-oxobutanoic acid. (R)-2,3-Dihydroxy-3-methylbutanoate <=> 3-Methyl-2-oxobutanoic acid + H2O (R04441, EC 4.2.1.9). Catalysed by dihydroxy-acid dehydratase: JL11_06360.
Step 5: 3-Methyl-2-oxobutanoic acid <=> L-Valine. L-Valine + 2-Oxoglutarate <=> 3-Methyl-2-oxobutanoic acid + L-Glutamate (R01214, EC 2.6.1.42). Catalysed by branched-chain amino acid aminotransferase: JL11_15885.
Step 6: New starting compound: 2-Oxobutanoate => (S)-2-Aceto-2-hydroxybutanoate. Pyruvate + 2-Oxobutanoate <=> (S)-2-Aceto-2-hydroxybutanoate + CO2 (R08648, EC 2.2.1.6). Catalysed by acetolactate synthase I/II/III large subunit: JL11_06370.
Step 7: (S)-2-Aceto-2-hydroxybutanoate <=> (R)-3-Hydroxy-3-methyl-2-oxopentanoate (R05069, EC 1.1.1.86). Catalysed by ketol-acid reductoisomerase: JL11_06365, JL11_10560.
Step 8: (R)-3-Hydroxy-3-methyl-2-oxopentanoate => (R)-2,3-Dihydroxy-3-methylpentanoate. (R)-2,3-Dihydroxy-3-methylpentanoate + NADP+ <=> (R)-3-Hydroxy-3-methyl-2-oxopentanoate + NADPH + H+ (R05068, EC 1.1.1.86). Catalysed by ketol-acid reductoisomerase: JL11_06365, JL11_10560.
Step 9: (R)-2,3-Dihydroxy-3-methylpentanoate => (S)-3-Methyl-2-oxopentanoic acid. (R)-2,3-Dihydroxy-3-methylpentanoate <=> (S)-3-Methyl-2-oxopentanoic acid + H2O (R05070, EC 4.2.1.9). Catalysed by dihydroxy-acid dehydratase: JL11_06360.
Step 10: (S)-3-Methyl-2-oxopentanoic acid <=> L-Isoleucine. L-Isoleucine + 2-Oxoglutarate <=> (S)-3-Methyl-2-oxopentanoic acid + L-Glutamate (R02199, EC 2.6.1.42). Catalysed by branched-chain amino acid aminotransferase: JL11_15885.

[Reaction sequence 5 (genes listed for only part of it)]
Step 1: Pyruvate => (R)-2-Methylmalate. Reaction R07399. No gene is listed for this step.
Step 2: (R)-2-Methylmalate => 2-Methylmaleate. (R)-2-Methylmalate <=> 2-Methylmaleate + H2O (R03896, EC 4.2.1.35). Catalysed by 3-isopropylmalate/(R)-2-methylmalate dehydratase large subunit: JL11_06385; 3-isopropylmalate/(R)-2-methylmalate dehydratase small subunit: JL11_06390.
Step 3: 2-Methylmaleate => D-erythro-3-Methylmalate. 2-Methylmaleate + H2O <=> D-erythro-3-Methylmalate (R03898, EC 4.2.1.35). Catalysed by 3-isopropylmalate/(R)-2-methylmalate dehydratase large subunit: JL11_06385; 3-isopropylmalate/(R)-2-methylmalate dehydratase small subunit: JL11_06390.
Step 4: D-erythro-3-Methylmalate => 2-Oxobutanoate. 2-Oxobutanoate + CO2 + NADH + H+ <=> D-erythro-3-Methylmalate + NAD+ (R00994, EC 1.1.1.85). Catalysed by 3-isopropylmalate dehydrogenase: JL11_06395.

[Further reactions]
* L-Aspartate => 4-Phospho-L-aspartate. ATP + L-Aspartate <=> ADP + 4-Phospho-L-aspartate (R00480, EC 2.7.2.4). Catalysed by aspartate kinase: JL11_02465.
* 4-Phospho-L-aspartate => L-Aspartate 4-semialdehyde. L-Aspartate 4-semialdehyde + Orthophosphate + NADP+ <=> 4-Phospho-L-aspartate + NADPH + H+ (R02291, EC 1.2.1.11). Catalysed by aspartate-semialdehyde dehydrogenase: JL11_02820, JL11_04750.
* Links 2-Oxoglutarate + L-Phenylalanine and L-Glutamate + Phenylpyruvate. L-Phenylalanine + 2-Oxoglutarate <=> Phenylpyruvate + L-Glutamate (R00694, EC 2.6.1.1). Catalysed by aspartate aminotransferase: JL11_11990.
* Links 2-Oxoglutarate + L-Tyrosine and L-Glutamate + 3-(4-Hydroxyphenyl)pyruvate. L-Tyrosine + 2-Oxoglutarate <=> 3-(4-Hydroxyphenyl)pyruvate + L-Glutamate (R00734, EC 2.6.1.1). Catalysed by aspartate aminotransferase: JL11_11990.
* 2-Oxoglutarate => Succinyl-CoA. 2-Oxoglutarate + CoA + NAD+ <=> Succinyl-CoA + CO2 + NADH + H+ (R08549, EC 1.2.1.105). Catalysed by 2-oxoglutarate dehydrogenase E1 component: sucA (JL11_02525); dihydrolipoyl dehydrogenase: JL11_03025, JL11_03605, JL11_10760, JL11_12155; 2-oxoglutarate dehydrogenase E2 component (dihydrolipoamide succinyltransferase): JL11_02520.
* 2-Oxoadipate => Glutaryl-CoA. 2-Oxoadipate + CoA + NAD+ <=> Glutaryl-CoA + CO2 + NADH + H+ (R01933, EC 1.2.1.-). Catalysed by dihydrolipoyl dehydrogenase: JL11_03025, JL11_03605, JL11_10760, JL11_12155; 2-oxoglutarate dehydrogenase E2 component (dihydrolipoamide succinyltransferase): JL11_02520.
* Pyruvate => Acetyl-CoA. Pyruvate + CoA + NAD+ <=> Acetyl-CoA + CO2 + NADH + H+ (R00209, EC 1.2.1.104). Catalysed by pyruvate dehydrogenase E1 component subunit alpha: JL11_12175; pyruvate dehydrogenase E1 component subunit beta: JL11_12170; dihydrolipoyl dehydrogenase: JL11_03025, JL11_03605, JL11_10760, JL11_12155; pyruvate dehydrogenase E2 component (dihydrolipoyllysine-residue acetyltransferase): JL11_12165.
* 3-Methyl-2-oxobutanoic acid => 2-Methylpropanoyl-CoA. 3-Methyl-2-oxobutanoic acid + CoA + NAD+ <=> 2-Methylpropanoyl-CoA + CO2 + NADH + H+ (R01210, EC 1.2.1.25). Catalysed by 2-oxoisovalerate dehydrogenase E1 component subunit alpha: JL11_03590; 2-oxoisovalerate dehydrogenase E1 component subunit beta: JL11_03595; dihydrolipoyl dehydrogenase: JL11_03025, JL11_03605, JL11_10760, JL11_12155; 2-oxoisovalerate dehydrogenase E2 component (dihydrolipoyl transacylase): JL11_03600.
* 2-Oxobutanoate <=> (S)-2-Aminobutanoate. (S)-2-Aminobutanoate + 2-Oxoglutarate <=> 2-Oxobutanoate + L-Glutamate (R10991, EC 2.6.1.42). Catalysed by branched-chain amino acid aminotransferase: JL11_15885.
* (S)-3-Methyl-2-oxopentanoic acid => (S)-2-Methylbutanoyl-CoA. (S)-3-Methyl-2-oxopentanoic acid + CoA + NAD+ <=> (S)-2-Methylbutanoyl-CoA + CO2 + NADH + H+ (R03171, EC 1.2.1.25). Catalysed by 2-oxoisovalerate dehydrogenase E1 component subunit alpha: JL11_03590; 2-oxoisovalerate dehydrogenase E1 component subunit beta: JL11_03595; dihydrolipoyl dehydrogenase: JL11_03025, JL11_03605, JL11_10760, JL11_12155; 2-oxoisovalerate dehydrogenase E2 component (dihydrolipoyl transacylase): JL11_03600.
* Oxaloacetate <=> L-Aspartate. L-Aspartate + 2-Oxoglutarate <=> Oxaloacetate + L-Glutamate (R00355, EC 2.6.1.1). Catalysed by aspartate aminotransferase: JL11_11990.
* alpha-Isopropylmalate => (2R,3S)-3-Isopropylmalate. (2R,3S)-3-Isopropylmalate <=> alpha-Isopropylmalate (R10170, EC 4.2.1.33). Catalysed by 3-isopropylmalate/(R)-2-methylmalate dehydratase large subunit: JL11_06385; 3-isopropylmalate/(R)-2-methylmalate dehydratase small subunit: JL11_06390.
* (2R,3S)-3-Isopropylmalate => 4-Methyl-2-oxopentanoate. (2R,3S)-3-Isopropylmalate + NAD+ <=> 4-Methyl-2-oxopentanoate + CO2 + NADH + H+ (R10052, EC 1.1.1.85). Catalysed by 3-isopropylmalate dehydrogenase: JL11_06395.
* 4-Methyl-2-oxopentanoate <=> L-Leucine. L-Leucine + 2-Oxoglutarate <=> 4-Methyl-2-oxopentanoate + L-Glutamate (R01090, EC 2.6.1.42). Catalysed by branched-chain amino acid aminotransferase: JL11_15885.
* 4-Methyl-2-oxopentanoate => 3-Methylbutanoyl-CoA. 4-Methyl-2-oxopentanoate + CoA + NAD+ <=> 3-Methylbutanoyl-CoA + CO2 + NADH + H+ (R01651, EC 1.2.1.25). Catalysed by 2-oxoisovalerate dehydrogenase E1 component subunit alpha: JL11_03590; 2-oxoisovalerate dehydrogenase E1 component subunit beta: JL11_03595; dihydrolipoyl dehydrogenase: JL11_03025, JL11_03605, JL11_10760, JL11_12155; 2-oxoisovalerate dehydrogenase E2 component (dihydrolipoyl transacylase): JL11_03600.
* 2-(2'-Methylthio)ethylmalic acid <=> 3-(2'-Methylthio)ethylmalic acid (R08620, EC 4.2.1.170). Catalysed by 3-isopropylmalate/(R)-2-methylmalate dehydratase large subunit: JL11_06385.
* Links 2-Oxo-5-methylthiopentanoic acid and Homomethionine. 2-Oxo-5-methylthiopentanoic acid + L-Amino acid <=> Homomethionine + 2-Oxo acid (R08622, EC 2.6.1.-). Catalysed by branched-chain amino acid aminotransferase: JL11_15885.
* 2-(3'-Methylthio)propylmalic acid <=> 3-(3'-Methylthio)propylmalic acid (R08624, EC 4.2.1.170). Catalysed by 3-isopropylmalate/(R)-2-methylmalate dehydratase large subunit: JL11_06385.
* Links 2-Oxo-6-methylthiohexanoic acid and Dihomomethionine. 2-Oxo-6-methylthiohexanoic acid + L-Amino acid <=> Dihomomethionine + 2-Oxo acid (R08626, EC 2.6.1.-). Catalysed by branched-chain amino acid aminotransferase: JL11_15885.
* 2-(4'-Methylthio)butylmalic acid <=> 3-(4'-Methylthio)butylmalic acid (R08628, EC 4.2.1.170). Catalysed by 3-isopropylmalate/(R)-2-methylmalate dehydratase large subunit: JL11_06385.
* 2-(5'-Methylthio)pentylmalic acid <=> 3-(5'-Methylthio)pentylmalic acid (R08634, EC 4.2.1.170). Catalysed by 3-isopropylmalate/(R)-2-methylmalate dehydratase large subunit: JL11_06385.
* 2-(6'-Methylthio)hexylmalic acid <=> 3-(6'-Methylthio)hexylmalic acid (R08641, EC 4.2.1.170). Catalysed by 3-isopropylmalate/(R)-2-methylmalate dehydratase large subunit: JL11_06385.
* 2-(7'-Methylthio)heptylmalic acid <=> 3-(7'-Methylthio)heptylmalic acid (R08645, EC 4.2.1.170). Catalysed by 3-isopropylmalate/(R)-2-methylmalate dehydratase large subunit: JL11_06385.

Name of this pathway: 2-Oxocarboxylic acid metabolism - Brevundimonas sp. DS20
KEGG pathway brd01210
Class: Pathway map

2-Oxocarboxylic acids, also called 2-oxo acids and alpha-keto acids, are the most elementary set of metabolites that includes pyruvate (2-oxopropanoate), 2-oxobutanoate, oxaloacetate (2-oxosuccinate) and 2-oxoglutarate. This diagram illustrates the architecture of chain extension and modification reaction modules for 2-oxocarboxylic acids. The chain extension module RM001 is a tricarboxylic pathway where acetyl-CoA derived carbon is used to extend the chain length by one. The chain modification modules RM002 (including RM032) and RM033, together with a reductive amination step (RC00006 or RC00036), generate basic and branched-chain amino acids, respectively. The modification module RM030 is used in the biosynthesis of glucosinolates, a class of plant secondary metabolites, for conversion to oxime followed by addition of thio-glucose moiety. Furthermore, the chain extension from 2-oxoadipate to 2-oxosuberate is followed by coenzyme B biosynthesis in methonogenic archaea.

[Modules complete in this genome]
* Ornithine biosynthesis, glutamate => ornithine (M00028)
* Citrate cycle, first carbon oxidation, oxaloacetate => 2-oxoglutarate (M00010)
* Citrate cycle, second carbon oxidation, 2-oxoglutarate => oxaloacetate (M00011)
* Leucine biosynthesis, 2-oxoisovalerate => 2-oxoisocaproate (M00432)
* Pyruvate oxidation, pyruvate => acetyl-CoA (M00307)

[Related pathways]
* Citrate cycle (TCA cycle); Arginine biosynthesis; Alanine, aspartate and glutamate metabolism; Glycine, serine and threonine metabolism; Cysteine and methionine metabolism; Valine, leucine and isoleucine biosynthesis; Lysine biosynthesis; Lysine degradation; Pyruvate metabolism; Propanoate metabolism; Methane metabolism
